Shigella_2 (cgj-tang/MAMBO_MCMC_run): Valine, leucine and isoleucine degradation
Organism: Shigella boydii CDC 3083-94
9 reactions and 9 genes.
The model file names no subsystems; reactions are grouped by the subsystem or pathway that their identifiers have in BiGG, VMH, KEGG or MetaCyc, so a group may be only a fragment of its pathway.

reaction | equation | compartment | EC | gene rule | PMID
rxn02933_c0: (2S,3S)-3-hydroxy-2-methylbutanoyl-CoA:NAD+ oxidoreductase | NAD + 2-methyl-3-hydroxy-butyryl-CoA <=> NADH + H+ + 2-Methylacetoacetyl-CoA | cytosol_0 | 1.1.1.178, 1.1.1.35 | (((fig|344609.11.peg.4721) or (fig|344609.11.peg.3012)) and unknown gene) or ((fig|344609.11.peg.4721) or (fig|344609.11.peg.3012)) | -
rxn00676_c0: acetyl CoA propanoyl CoA 2 C acetyltransferase | Acetyl-CoA + Propionyl-CoA <=> CoA + 2-Methylacetoacetyl-CoA | cytosol_0 | 2.3.1.16, 2.3.1.9 | (fig|344609.11.peg.3013) or (fig|344609.11.peg.4720) | -
rxn01575_c0: L-Isoleucine:2-oxoglutarate aminotransferase | 2-Oxoglutarate + L-Isoleucine <=> L-Glutamate + 3MOP | cytosol_0 | 2.6.1.42 | fig|344609.11.peg.4546 | -
rxn00903_c0: L-Valine:2-oxoglutarate aminotransferase | 2-Oxoglutarate + L-Valine <=> L-Glutamate + 3-Methyl-2-oxobutanoate | cytosol_0 | 2.6.1.42, 2.6.1.6 | fig|344609.11.peg.4546 | -
rxn00806_c0: L-Leucine:2-oxoglutarate aminotransferase | 2-Oxoglutarate + L-Leucine <=> L-Glutamate + 4MOP | cytosol_0 | 2.6.1.42, 2.6.1.6, 2.6.1.67 | fig|344609.11.peg.4546 | -
rxn02949_c0: (S)-3-Hydroxyisobutyryl-CoA hydro-lyase | H2O + Methacrylyl-CoA <=> (S)-3-Hydroxyisobutyryl-CoA | cytosol_0 | 4.2.1.17 | (fig|344609.11.peg.4721) or (fig|344609.11.peg.3012) | -
rxn02934_c0: (2S,3S)-3-Hydroxy-2-methylbutanoyl-CoA hydro-liase | 2-methyl-3-hydroxy-butyryl-CoA <=> H2O + Tiglyl-CoA | cytosol_0 | 4.2.1.17 | (fig|344609.11.peg.3012) or (fig|344609.11.peg.4721) | -
rxn00602_c0: Methylmalonyl CoA CoA carbonylmutase | L-methylmalonyl-CoA <=> Succinyl-CoA | cytosol_0 | 5.4.99.2 | (fig|344609.11.peg.3675) or (fig|344609.11.peg.3674) or (fig|344609.11.peg.3673) | -
rxn00807_c0: (2S)-alpha-Leucine 2,3-aminomutase | L-Leucine <=> L-beta-Leucine | cytosol_0 | 5.4.3.7 | fig|344609.11.peg.2927 | -